# ABC transporters - Serratia fonticola DSM 4576
KEGG pathway sfw02010
Organism: Serratia fonticola DSM 4576 (Prokaryotes > Bacteria > Enterobacteria > Serratia)
Genes are placed on KEGG's reference pathway by orthology. The organism may not use every step.
Class: Environmental Information Processing > Membrane transport

Interactions and regulation (reference wiring, genes placed by orthology)
Key: -> activation, -| inhibition, => induced expression, =| repressed expression, --- binding, -+- dissociation, ..> indirect effect, -/- lost interaction, ... state change.
Sulfate/Thiosulfate is linked to the complex of WN53_26620 [cysA] + cysW + WN53_26630 [cysU] + WN53_26635 [cysP] (relation type not given)
Orthophosphate is linked to the complex of pstB/WN53_07835 [pstB] + pstA/WN53_00385 [pstA] + pstC/WN53_00390 [pstC] + WN53_07820 [pstS]/WN53_14070 [pstS] (relation type not given)
L-Lysine/L-Arginine/L-Ornithine is linked to the complex of WN53_16265 [argT] + WN53_25870 [hisQ] + WN53_25865 [hisM] + WN53_25860 [hisP] (relation type not given)
L-Glutamine is linked to the complex of glnQ + glnP + glnH (relation type not given)
Orthophosphoric monoester is linked to the complex of WN53_16460 [phnC] + WN53_16470 [phnE]/WN53_16475 [phnE] + WN53_16465 [phnD] (relation type not given)
L-Histidine is linked to the complex of WN53_25860 [hisP] + WN53_25870 [hisQ] + WN53_25865 [hisM] + WN53_25875 [hisJ] (relation type not given)
Lipopolysaccharide is linked to the complex of WN53_17295 [wzt] + WN53_17290 [wzm] (relation type not given)
Taurine is linked to the complex of tauB + WN53_05960 [tauC] + tauA (relation type not given)
Alkanesulfonate is linked to the complex of ssuB + ssuC + WN53_17965 [ssuA] (relation type not given)
L-Arginine is linked to the complex of WN53_17580 [artP] + WN53_17570 [artQ] + artM + WN53_17575 [artI] + WN53_17560 [artJ] (relation type not given)
L-Glutamate/L-Aspartate is linked to the complex of artP + WN53_15440 [gltJ] + WN53_15435 [gltK] + WN53_15445 [gltI] (relation type not given)
Spermidine/Putrescine is linked to the complex of potA + potB + potC + potD (relation type not given)
Thiamine is linked to the complex of thiQ + thiP + tbpA (relation type not given)
Fe3+ is linked to the complex of fbpC/WN53_02535 [afuC] + WN53_02540 [afuB]/WN53_24620 [afuB] + WN53_02545 [afuA]/WN53_24615 [afuA] (relation type not given)
Molybdate is linked to the complex of WN53_15945 [modF] + modC + modB + modA/WN53_16305 [modA] (relation type not given)
L-Cystine is linked to the complex of WN53_23795 [tcyC] + WN53_23800 [tcyB] + WN53_23805 [tcyA] (relation type not given)
Lipoprotein is linked to the complex of lolD + WN53_19335 [lolC_E_F]/WN53_19345 [lolC_E_F] (relation type not given)
Putrescine is linked to the complex of WN53_17550 [potI] + potG + WN53_17535 [potF] + WN53_17545 [potH] (relation type not given)
Lipopolysaccharide is linked to the complex of WN53_04815 [lptB] + WN53_11060 [lptG] + WN53_11055 [lptF] (relation type not given)
Heme is linked to the complex of WN53_26225 [ccmA] + WN53_26220 [ccmB] + WN53_26215 [ccmC] (relation type not given)
Maltose/Maltodextrin is linked to the complex of WN53_05475 [malK] group (WN53_05475 [malK], WN53_24315 [malK], WN53_18775 [msmX], WN53_21480 [msmX]) + malG + malF + malE (relation type not given)
Betaine/Choline/L-Proline is linked to the complex of WN53_01460 [proV] + WN53_01465 [proW] + proX (relation type not given)
Betaine/Choline/L-Proline is linked to the complex of WN53_16535 [opuA] + WN53_16530 [opuBD]/WN53_16540 [opuBD] + WN53_16525 [opuC] (relation type not given)
Galactose oligosaccharide/Cyclomaltodextrin/Maltodextrin is linked to WN53_05475 [malK] group (relation type not given)
L-Valine/L-Leucine/L-Isoleucine is linked to the complex of livF/WN53_24710 [livF] + livG/WN53_24715 [livG] + livM/WN53_24720 [livM] + WN53_09555 [livH]/WN53_24725 [livH] + WN53_09550 [livK]/WN53_24730 [livK] (relation type not given)
Melibiose/Raffinose/Isomaltotriose is linked to WN53_18775 [msmX]/WN53_21480 [msmX] (relation type not given)
Mannitol/D-Sorbitol is linked to WN53_05475 [malK] group (relation type not given)
D-Methionine is linked to the complex of metN + WN53_01575 [metI] + metQ/WN53_16200 [metQ] (relation type not given)
Urea is linked to WN53_16015 [urtE] (relation type not given)
Sucrose/Maltose/alpha,alpha-Trehalose is linked to WN53_18775 [msmX]/WN53_21480 [msmX] (relation type not given)
Pectate/D-Galacturonate is linked to the complex of WN53_25750 [togA] + WN53_25755 [togN] + WN53_25760 [togM] + WN53_25745 [togB] (relation type not given)
Oligopeptide is linked to the complex of WN53_22210 [oppF] + oppD + WN53_22220 [oppC] + oppB + WN53_21790 [oppA]/WN53_22230 [oppA]/WN53_22235 [oppA] (relation type not given)
Dipeptide/Heme/5-Aminolevulinate is linked to the complex of dppF + dppD + WN53_09080 [dppC] + WN53_09075 [dppB] + WN53_00600 [dppA]/WN53_09070 [dppA]/WN53_18400 [dppA] (relation type not given)
alpha,alpha-Trehalose/Maltose is linked to WN53_05475 [malK]/WN53_24315 [malK] (relation type not given)
Glutathione is linked to the complex of WN53_16990 [gsiA] + WN53_17005 [gsiD] + WN53_17000 [gsiC] + WN53_16995 [gsiB] (relation type not given)
Cellobiose is linked to WN53_18775 [msmX]/WN53_21480 [msmX] (relation type not given)
alpha-1,5-L-Arabinobiose/alpha-1,5-L-Arabinotriose/alpha-1,5-L-Arabinotetraose is linked to WN53_18775 [msmX]/WN53_21480 [msmX] (relation type not given)
Chitobiose is linked to WN53_18775 [msmX]/WN53_21480 [msmX] (relation type not given)
Phospholipid is linked to the complex of WN53_24915 [mlaF]/WN53_04785 [mlaF] + WN53_24920 [mlaE]/WN53_04780 [mlaE] + WN53_04770 [mlaC] + WN53_24910 [mlaD]/WN53_04775 [mlaD] + WN53_04765 [mlaB] (relation type not given)
Vitamin B12 is linked to the complex of WN53_19945 [btuD] + WN53_19935 [btuC] + WN53_12330 [btuF] (relation type not given)
Coelichelin/Fe-enterobactin is linked to the complex of WN53_13385 [fepB]/WN53_26480 [fepB] + WN53_13390 [fepD]/WN53_26490 [fepD] + fecE + WN53_13395 [fepG]/WN53_26495 [fepG] (relation type not given)
Fe(III)hydroxamate is linked to the complex of WN53_02680 [fhuD] + WN53_02675 [fhuB] + WN53_02685 [fhuC] (relation type not given)
D-Glucose/D-Mannose is linked to WN53_18775 [msmX]/WN53_21480 [msmX] (relation type not given)
Zinc cation is linked to the complex of znuC + znuB + znuA (relation type not given)
Fe2+/Manganese is linked to the complex of WN53_19835 [sitB] + WN53_19825 [sitD] + WN53_19830 [sitC] + WN53_19840 [sitA] (relation type not given)
L-Arabinose is linked to the complex of araG + araH + WN53_20410 [araF] (relation type not given)
Methyl beta-D-galactoside is linked to the complex of WN53_17050 [mglA] + mglC + WN53_17045 [mglB] (relation type not given)
D-Xylose is linked to the complex of WN53_08300 [xylG] + WN53_08305 [xylH] + xylF (relation type not given)
AI-2/D-Ribose/D-Xylose is linked to the complex of WN53_05215 [rbsA] group (WN53_05215 [rbsA], WN53_15260 [rbsA], WN53_07680 [rbsA], WN53_17155 [rbsA], WN53_21560 [rbsA]) + rbsC group (rbsC, WN53_05210 [rbsC], WN53_17150 [rbsC], WN53_21565 [rbsC], WN53_15255 [rbsC]) + WN53_05220 [rbsB] group (WN53_05220 [rbsB], WN53_17160 [rbsB], WN53_21570 [rbsB], WN53_15265 [rbsB], WN53_07670 [rbsB]) (relation type not given)
D-Galactofuranose is linked to the complex of WN53_06840 [ytfQ] + WN53_06835 [ytfR] + WN53_06825 [ytfT]/WN53_06830 [ytfT] (relation type not given)
Erythritol is linked to the complex of WN53_22015 [eryE] + WN53_22020 [eryF] + WN53_22005 [eryG] (relation type not given)
AI-2 is linked to the complex of WN53_22840 [lsrA] + WN53_22850 [lsrD] + WN53_22845 [lsrC] + WN53_22855 [lsrB] (relation type not given)
Biotin is linked to the complex of WN53_07385 [ecfT] + WN53_07380 [ecfA1] + WN53_07375 [ecfA2] (relation type not given)
sn-Glycerol 3-phosphate is linked to the complex of ugpC + WN53_09590 [ugpE] + WN53_09585 [ugpA] + WN53_09580 [ugpB] (relation type not given)
myo-Inositol is linked to the complex of WN53_23155 [inositol transport system ATP-binding protein] + WN53_23150 [inositol transport system permease protein] + WN53_23160 [inositol transport system substrate-binding protein] (relation type not given)

Genes
WN53_26635: thiosulfate transporter subunit [K02048]
WN53_07105: sulfate transporter subunit [K23163]
WN53_26630: sulfate/thiosulfate transporter subunit [K02046]
cysW (WN53_26625): sulfate/thiosulfate transporter permease subunit [K02047]
WN53_26620: sulfate/thiosulfate transporter subunit [K02045; EC 7.3.2.3]
tauA (WN53_05970): taurine ABC transporter substrate-binding protein [K15551]
WN53_05960: taurine transporter subunit [K15552]
tauB (WN53_05965): taurine transporter ATP-binding subunit [K10831; EC 7.6.2.7]
WN53_17965: hypothetical protein [K15553]
ssuC (WN53_17955): alkanesulfonate transporter permease subunit [K15554]
ssuB (WN53_17950): aliphatic sulfonates transport ATP-binding subunit [K15555; EC 7.6.2.14]
WN53_16305: molybdenum ABC transporter substrate-binding protein [K02020]
modA (WN53_15960): molybdate transporter [K02020]
modB (WN53_15965): molybdate ABC transporter permease [K02018]
modC (WN53_15970): molybdate transporter ATP-binding protein [K02017; EC 7.3.2.5]
WN53_15945: molybdenum ABC transporter ATP-binding protein [K05776]
WN53_02545: iron ABC transporter substrate-binding protein [K02012]
WN53_24615: hypothetical protein [K02012]
WN53_02540: spermidine/putrescine ABC transporter permease [K02011]
WN53_24620: iron ABC transporter permease [K02011]
WN53_02535: lipase [K02010; EC 7.2.2.7]
fbpC (WN53_24625): ferric transporter ATP-binding subunit [K02010; EC 7.2.2.7]
tbpA (WN53_11945): thiamine ABC transporter substrate-binding protein [K02064]
thiP (WN53_11940): thiamine ABC transporter permease [K02063]
thiQ (WN53_11935): thiamine ABC transporter ATP-binding protein [K02062; EC 7.6.2.15]
potD (WN53_19360): spermidine/putrescine ABC transporter substrate-binding protein [K11069]
potC (WN53_19365): spermidine/putrescine ABC transporter permease [K11070]
potB (WN53_19370): spermidine/putrescine ABC transporter permease [K11071]
potA (WN53_19375): putrescine/spermidine ABC transporter ATPase [K11072; EC 7.6.2.11]
WN53_17535: spermidine/putrescine ABC transporter substrate-binding protein [K11073]
WN53_17550: spermidine/putrescine ABC transporter permease [K11074]
WN53_17545: spermidine/putrescine ABC transporter permease [K11075]
potG (WN53_17540): putrescine transporter ATP-binding subunit [K11076; EC 7.6.2.16]
proX (WN53_01470): glycine/betaine ABC transporter substrate-binding protein [K02002]
WN53_01465: glycine/betaine ABC transporter permease [K02001]
WN53_01460: glycine/betaine ABC transporter ATP-binding protein [K02000; EC 7.6.2.9]
WN53_16525: ABC transporter [K05845]
WN53_16530: osmoprotectant uptake system permease [K05846]
WN53_16540: osmoprotectant uptake system permease [K05846]
WN53_16535: ATP-binding protein [K05847; EC 7.6.2.9]
malE (WN53_05485): sugar ABC transporter substrate-binding protein [K10108]
malF (WN53_05490): maltose transporter membrane protein [K10109]
malG (WN53_05495): maltose transporter permease [K10110]
WN53_05475: maltose/maltodextrin transporter ATP-binding protein [K10111; EC 7.5.2.-]
WN53_24315: sugar ABC transporter ATP-binding protein [K10111; EC 7.5.2.-]
WN53_18775: sugar ABC transporter ATP-binding protein [K10112; EC 7.5.2.-]
WN53_21480: sugar ABC transporter ATP-binding protein [K10112; EC 7.5.2.-]
WN53_25745: sugar ABC transporter substrate-binding protein [K10192]
WN53_25760: sugar ABC transporter permease [K10193]
WN53_25755: sugar ABC transporter permease [K10194]
WN53_25750: sugar ABC transporter ATP-binding protein [K10195]
WN53_04770: ABC transporter substrate-binding protein [K07323]
WN53_24910: ABC transporter permease [K02067]
WN53_04775: hypothetical protein [K02067]
WN53_24920: ABC transporter permease [K02066]
WN53_04780: ABC transporter permease [K02066]
WN53_04765: anti-sigma B factor antagonist [K07122]
WN53_24915: iron ABC transporter ATP-binding protein [K02065]
WN53_04785: ABC transporter ATP-binding protein [K02065]
WN53_05220: sugar ABC transporter [K10439]
WN53_17160: LacI family transcriptional regulator [K10439]
WN53_21570: sugar ABC transporter substrate-binding protein [K10439]
WN53_15265: ABC transporter substrate-binding protein [K10439]
WN53_07670: D-ribose transporter subunit RbsB [K10439]
WN53_05210: sugar ABC transporter permease [K10440]
WN53_17150: sugar ABC transporter permease [K10440]
WN53_21565: ABC transporter permease [K10440]
WN53_15255: ribose ABC transporter permease [K10440]
rbsC (WN53_07675): ribose ABC transporter permease [K10440]
WN53_05215: D-ribose transporter ATP-binding protein [K10441; EC 7.5.2.7]
WN53_15260: ABC transporter [K10441; EC 7.5.2.7]
WN53_07680: sugar ABC transporter ATP-binding protein [K10441; EC 7.5.2.7]
WN53_17155: ribonucleotide-diphosphate reductase subunit alpha [K10441; EC 7.5.2.7]
WN53_21560: sugar ABC transporter ATPase [K10441; EC 7.5.2.7]
WN53_07685: D-ribose pyranase [K06726; EC 5.4.99.62]
WN53_20410: sugar ABC transporter substrate-binding protein [K10537]
araH (WN53_20420): L-arabinose transporter permease [K10538]
araG (WN53_20415): L-arabinose transporter ATP-binding protein [K10539; EC 7.5.2.12]
WN53_06840: sugar ABC transporter substrate-binding protein [K23508]
WN53_06825: ABC transporter permease [K23509]
WN53_06830: sugar ABC transporter permease [K23509]
WN53_06835: sugar ABC transporter ATP-binding protein [K10820; EC 7.5.2.9]
WN53_17045: sugar ABC transporter substrate-binding protein [K10540]
mglC (WN53_17055): beta-methylgalactoside transporter permease [K10541]
WN53_17050: sugar ABC transporter ATP-binding protein [K10542; EC 7.5.2.11]
xylF (WN53_08295): D-xylose transporter subunit XylF [K10543]
WN53_08305: sugar ABC transporter permease [K10544]
WN53_08300: xylose transporter [K10545; EC 7.5.2.10]
WN53_22005: sugar ABC transporter substrate-binding protein [K17202]
WN53_22020: sugar ABC transporter permease [K17203]
WN53_22015: sugar ABC transporter ATP-binding protein [K17204]
WN53_23160: rhizopine-binding protein [K17213]
WN53_23150: ABC transporter [K17214]
WN53_23155: D-ribose transporter ATP-binding protein [K17215]
WN53_09580: glycerol-3-phosphate ABC transporter substrate-binding protein [K05813]
WN53_09585: glycerol-3-phosphate transporter permease [K05814]
WN53_09590: glycerol-3-phosphate transporter membrane protein [K05815]
ugpC (WN53_09595): glycerol-3-phosphate transporter ATP-binding subunit [K05816; EC 7.6.2.10]
WN53_07820: phosphate ABC transporter substrate-binding protein [K02040]
WN53_14070: phosphate ABC transporter substrate-binding protein [K02040]
pstC (WN53_07825): phosphate transporter permease subunit PstC [K02037]
WN53_00390: phosphate ABC transporter permease [K02037]
pstA (WN53_07830): phosphate transporter permease subunit PtsA [K02038]
WN53_00385: phosphate ABC transporter permease [K02038]
WN53_07835: phosphate ABC transporter ATP-binding protein [K02036; EC 7.3.2.1]
pstB (WN53_00380): phosphate ABC transporter ATP-binding protein [K02036; EC 7.3.2.1]
WN53_16465: phosphonate ABC transporter substrate-binding protein [K02044]
WN53_16470: phosphonate ABC transporter permease [K02042]
WN53_16475: phosphonate ABC transporter permease [K02042]
WN53_16460: phosphonate ABC transporter ATP-binding protein [K02041; EC 7.3.2.2]
WN53_16265: ABC transporter substrate-binding protein [K10013]
WN53_25865: amino acid ABC transporter permease [K10015]
WN53_25870: amino acid ABC transporter permease [K10016]
WN53_25860: amino acid transporter [K10017; EC 7.4.2.1]
WN53_25875: histidine ABC transporter substrate-binding protein HisJ [K10014]
glnH (WN53_16695): glutamine ABC transporter substrate-bindnig protein [K10036]
glnP (WN53_16690): glutamine ABC transporter permease [K10037]
glnQ (WN53_16685): glutamine ABC transporter ATP-binding protein [K10038; EC 7.4.2.1]
WN53_17560: arginine ABC transporter substrate-binding protein [K09996]
WN53_17575: arginine ABC transporter substrate-binding protein [K09997]
artM (WN53_17565): arginine transporter permease subunit ArtM [K09998]
WN53_17570: arginine transporter permease subunit ArtQ [K09999]
WN53_17580: arginine ABC transporter ATP-binding protein [K10000; EC 7.4.2.1]
WN53_15445: amino acid transporter [K10001]
WN53_15435: amino acid ABC transporter permease [K10002]
WN53_15440: amino acid ABC transporter permease [K10003]
artP (WN53_15430): arginine transporter ATP-binding subunit [K10004; EC 7.4.2.1]
WN53_23805: cystine transporter subunit [K02424]
WN53_23800: amino acid ABC transporter permease [K10009]
WN53_23795: amino acid ABC transporter ATP-binding protein [K10010; EC 7.4.2.1]
WN53_09550: leucine ABC transporter substrate-binding protein [K01999]
WN53_24730: amino acid ABC transporter substrate-binding protein [K01999]
WN53_09555: branched-chain amino acid transporter permease subunit LivH [K01997]
WN53_24725: branched-chain amino acid transporter permease subunit LivH [K01997]
livM (WN53_09560): leucine/isoleucine/valine transporter permease subunit [K01998]
WN53_24720: branched-chain amino acid ABC transporter permease [K01998]
livG (WN53_09565): leucine/isoleucine/valine transporter ATP-binding subunit [K01995]
WN53_24715: ABC transporter [K01995]
livF (WN53_09570): leucine/isoleucine/valine transporter ATP-binding subunit [K01996]
WN53_24710: ABC transporter ATP-binding protein [K01996]
WN53_16200: membrane protein [K02073]
metQ (WN53_01580): DL-methionine transporter substrate-binding subunit [K02073]
WN53_01575: DL-methionine transporter permease subunit [K02072]
metN (WN53_01570): DL-methionine transporter ATP-binding subunit [K02071]
WN53_16015: branched-chain amino acid ABC transporter ATP-binding protein [K11963]
WN53_21790: peptide ABC transporter substrate-binding protein [K15580]
WN53_22230: peptide ABC transporter substrate-binding protein [K15580]
WN53_22235: peptide ABC transporter substrate-binding protein [K15580]
oppB (WN53_22225): oligopeptide transporter permease [K15581]
WN53_22220: peptide ABC transporter permease [K15582]
oppD (WN53_22215): oligopeptide transporter ATP-binding component [K15583]
WN53_22210: peptide ABC transporter ATP-binding protein [K10823]
WN53_00600: peptide ABC transporter substrate-binding protein [K12368]
WN53_09070: peptide ABC transporter substrate-binding protein [K12368]
WN53_18400: peptide ABC transporter substrate-binding protein [K12368]
WN53_09075: peptide transporter [K12369]
WN53_09080: peptide transporter [K12370]
dppD (WN53_09085): peptide ABC transporter ATP-binding protein [K12371]
dppF (WN53_09090): peptide ABC transporter ATP-binding protein [K12372]
WN53_21880: ABC transporter substrate-binding protein [K19226]
WN53_21885: peptide ABC transporter permease [K19227]
WN53_21890: peptide ABC transporter permease [K19228]
WN53_21895: peptide ABC transporter ATP-binding protein [K19229]
WN53_21900: peptide ABC transporter ATP-binding protein [K19230]
WN53_16995: glutathione ABC transporter substrate-binding protein [K13889]
WN53_17000: glutathione ABC transporter permease [K13890]
WN53_17005: glutathione ABC transporter permease [K13891]
WN53_16990: glutathione ABC transporter ATP-binding protein [K13892]
WN53_25115: antibiotic ABC transporter substrate-binding protein [K13893]
WN53_25120: microcin ABC transporter permease [K13894]
WN53_25125: microcin ABC transporter permease [K13895]
WN53_25130: microcin ABC transporter ATP-binding protein [K13896]
WN53_13385: antibiotic ABC transporter substrate-binding protein [K23185]
WN53_26480: iron-enterobactin ABC transporter substrate-binding protein [K23185]
WN53_13390: ABC transporter permease [K23186]
WN53_26490: ABC transporter permease [K23186]
WN53_13395: ABC transporter permease [K23187]
WN53_26495: iron ABC transporter permease [K23187]
fecE (WN53_26500): iron-dicitrate transporter ATP-binding subunit [K23188; EC 7.2.2.17, 7.2.2.-]
WN53_02680: iron-hydroxamate transporter substrate-binding subunit [K23227]
WN53_02675: iron ABC transporter [K23228]
WN53_02685: iron-hydroxamate transporter ATP-binding subunit [K10829; EC 7.2.2.16]
WN53_12330: Vitamin B12-binding protein [K06858]
WN53_19935: vtamin B12-transporter permease [K06073]
WN53_19945: vitamin B12 ABC transporter ATPase [K06074; EC 7.6.2.8]
znuA (WN53_22655): zinc ABC transporter substrate-binding protein [K09815]
znuB (WN53_22665): high-affinity zinc transporter membrane component [K09816]
znuC (WN53_22660): zinc ABC transporter ATPase [K09817; EC 7.2.2.20]
WN53_19840: iron-binding protein [K11604]
WN53_19830: membrane protein [K11605]
WN53_19825: iron ABC transporter permease [K11606]
WN53_19835: iron ABC transporter permease [K11607]
WN53_07385: cobalt ABC transporter permease [K16785]
WN53_07380: cobalt ABC transporter ATP-binding protein [K16786; EC 7.-.-.-]
WN53_07375: ABC transporter ATP-binding protein [K16787; EC 7.-.-.-]
WN53_22855: hypothetical protein [K10555]
WN53_22845: ABC transporter permease [K10556]
WN53_22850: hypothetical protein [K10557]
WN53_22840: hypothetical protein [K10558]
WN53_17290: sugar ABC transporter permease [K09690]
WN53_17295: sugar ABC transporter ATP-binding protein [K09691; EC 7.5.2.14]
WN53_19335: outer membrane-specific lipoprotein transporter subunit LolC [K09808]
WN53_19345: outer membrane-specific lipoprotein transporter subunit LolE [K09808]
lolD (WN53_19340): lipoprotein ABC transporter ATP-binding protein [K09810; EC 7.6.2.-]
WN53_26210: heme exporter protein CcmD [K02196]
WN53_26215: heme ABC transporter permease [K02195]
WN53_26220: heme ABC transporter permease [K02194]
WN53_26225: cytochrome C biogenesis protein CcmA [K02193; EC 7.6.2.5]
WN53_11055: lipopolysaccharide ABC transporter permease [K07091]
WN53_11060: lipopolysaccharide ABC transporter permease [K11720]
WN53_04815: sugar ABC transporter ATP-binding protein [K06861; EC 7.5.2.5]
ftsX (WN53_09525): cell division protein FtsX [K09811]
WN53_09520: cell division protein FtsE [K09812]
WN53_17835: lipid transporter ATP-binding/permease [K11085; EC 7.5.2.6]
WN53_14360: multidrug ABC transporter ATP-binding protein [K18889]
WN53_14365: multidrug ABC transporter ATP-binding protein [K18890]
WN53_03775: peptidase C39 [K11004]
WN53_02640: peptidase C39 [K13409]
WN53_03150: hypothetical protein [K13409]
WN53_13085: ATP-binding protein [K12541]
WN53_00220: ABC transporter [K12541]
WN53_17690: amino acid ABC transporter permease [K16012]
WN53_17695: amino acid ABC transporter permease [K16013]
WN53_15580: macrolide transporter [K05685; EC 7.6.2.-]
WN53_03890: macrolide transporter [K05685; EC 7.6.2.-]
WN53_17660: macrolide transporter [K05685; EC 7.6.2.-]
WN53_02145: macrolide transporter [K05685; EC 7.6.2.-]
WN53_12170: macrolide transporter [K05685; EC 7.6.2.-]
WN53_02070: multidrug transporter membrane component/ATP-binding component [K06159]
WN53_02025: ABC transporter ATP-binding protein [K02471]
